180_genome (pavan-kumar-s/community_modelling): platensimycin biosynthesis
Organism: an organism or community that the file does not name
62 reactions and 11 genes.

1. ATP:L-aspartate 4-phosphotransferase (rxn00337_c0), EC 2.7.2.4
   ATP + L-Aspartate <-> ADP + 4-Phospho-L-aspartate  (cytosol)
   Genes: NODE_2_44256_43075
   KEGG R00480; MetaNetX MNXR96085

2. L-Aspartate-4-semialdehyde:NADP+ oxidoreductase (phosphorylating) (rxn01643_c0), EC 1.2.1.11
   Phosphate + NADP + L-Aspartate4-semialdehyde <-> H+ + NADPH + 4-Phospho-L-aspartate  (cytosol)
   Genes: NODE_1_77929_78906
   KEGG R02291; MetaNetX MNXR96039

3. Succinyl-CoA:acetyl-CoA C-acyltransferase (rxn00598_c0), EC 2.3.1.9, 2.3.1.16
   CoA + 3-Oxoadipyl-CoA -> Acetyl-CoA + Succinyl-CoA  (cytosol)
   Genes: NODE_1_1664645_1663482 or NODE_1_477156_478349
   KEGG R00829; MetaNetX MNXR94967

4. acetyl-CoA:propanoyl-CoA 2-C-acetyltransferase (rxn00676_c0), EC 2.3.1.9, 2.3.1.16
   Acetyl-CoA + Propionyl-CoA <-> CoA + 2-Methylacetoacetyl-CoA  (cytosol)
   Genes: NODE_1_1664645_1663482 or NODE_1_477156_478352
   KEGG R00927; MetaNetX MNXR95195

5. butanoyl-CoA:acetyl-CoA C-butanoyltransferase (rxn00874_c0), EC 2.3.1.9, 2.3.1.16
   Acetyl-CoA + Butyryl-CoA <-> CoA + 3-Oxohexanoyl-CoA  (cytosol)
   Genes: NODE_1_1664645_1663482 or NODE_1_477156_478349
   KEGG R01177; MetaNetX MNXR95196

6. (S)-Hydroxyhexanoyl-CoA:NAD+ oxidoreductase (rxn03249_c0), EC 1.1.1.35
   NAD + (S)-Hydroxyhexanoyl-CoA <-> H+ + NADH + 3-Oxohexanoyl-CoA  (cytosol)
   Genes: NODE_1_1842320_1841475 or NODE_1_2177099_2175297 or NODE_1_478629_479453
   KEGG R04748; MetaNetX MNXR100543

7. Octanoyl-CoA:acetyl-CoA C-acyltransferase (rxn02680_c0), EC 2.3.1.9, 2.3.1.16
   Acetyl-CoA + Octanoyl-CoA <-> CoA + 3-Oxodecanoyl-CoA  (cytosol)
   Genes: NODE_1_1664645_1663482 or NODE_1_477156_478352
   KEGG R03778; MetaNetX MNXR95198

8. (S)-Hydroxydecanoyl-CoA:NAD+ oxidoreductase (rxn03244_c0), EC 1.1.1.35
   NAD + (S)-Hydroxydecanoyl-CoA <-> H+ + NADH + 3-Oxodecanoyl-CoA  (cytosol)
   Genes: NODE_1_1842320_1841475 or NODE_1_2177099_2175297 or NODE_1_478629_479453
   KEGG R04743; MetaNetX MNXR100545

9. myristoyl-CoA:acetylCoA C-myristoyltransferase (rxn02804_c0), EC 2.3.1.9, 2.3.1.16
   Acetyl-CoA + Myristoyl-CoA <-> CoA + 3-Oxopalmitoyl-CoA  (cytosol)
   Genes: NODE_1_1664645_1663482 or NODE_1_477156_478352
   KEGG R03991; MetaNetX MNXR95203

10. (S)-3-Hydroxyhexadecanoyl-CoA:NAD+ oxidoreductase (rxn03239_c0), EC 1.1.1.35
   NAD + (S)-3-Hydroxyhexadecanoyl-CoA <-> H+ + NADH + 3-Oxopalmitoyl-CoA  (cytosol)
   Genes: NODE_1_1842320_1841475 or NODE_1_2177099_2175297 or NODE_1_478629_479453
   KEGG R04737; MetaNetX MNXR100548

11. Decanoyl-CoA:acetyl-CoA C-acyltransferase (rxn03243_c0), EC 2.3.1.9, 2.3.1.16
   Acetyl-CoA + Decanoyl-CoA <-> CoA + 3-Oxododecanoyl-CoA  (cytosol)
   Genes: NODE_1_1664645_1663482 or NODE_1_477156_478352
   KEGG R04742; MetaNetX MNXR95200

12. (S)-3-Hydroxydodecanoyl-CoA:NAD+ oxidoreductase (rxn03242_c0), EC 1.1.1.35
   NAD + (S)-3-Hydroxydodecanoyl-CoA <-> H+ + NADH + 3-Oxododecanoyl-CoA  (cytosol)
   Genes: NODE_1_1842320_1841475 or NODE_1_2177099_2175297 or NODE_1_478629_479453
   KEGG R04741; MetaNetX MNXR100546

13. Hexanoyl-CoA:acetyl-CoA C-acyltransferase (rxn03248_c0), EC 2.3.1.9, 2.3.1.16
   Acetyl-CoA + Hexanoyl-CoA <-> CoA + 3-Oxooctanoyl-CoA  (cytosol)
   Genes: NODE_1_1664645_1663482 or NODE_1_477156_478352
   KEGG R04747; MetaNetX MNXR109092

14. (S)-Hydroxyoctanoyl-CoA:NAD+ oxidoreductase (rxn03246_c0), EC 1.1.1.35
   NAD + (S)-Hydroxyoctanoyl-CoA <-> H+ + NADH + 3-Oxooctanoyl-CoA  (cytosol)
   Genes: NODE_1_1842320_1841475 or NODE_1_2177099_2175297 or NODE_1_478629_479453
   KEGG R04745; MetaNetX MNXR100544

15. rxn03796 (rxn03796_c0), EC 2.3.1.9, 2.3.1.16
   CoA + Benzoyl acetyl-CoA <-> H+ + Acetyl-CoA + Benzoyl-CoA  (cytosol)
   Genes: NODE_1_1664645_1663482 or NODE_1_477156_478352
   KEGG R05506; MetaNetX MNXR109642

16. Acyl-CoA:acetyl-CoA C-acyltransferase (rxn05831_c0), EC 2.3.1.9, 2.3.1.16
   Acetyl-CoA + Acyl-CoA <-> CoA + 3-Oxoacyl-CoA  (cytosol)
   Genes: NODE_1_1664645_1663482 or NODE_1_477156_478352
   KEGG R00391; MetaNetX MNXR100928

17. (3S)-3-Hydroxyacyl-CoA:NAD+ oxidoreductase (rxn06037_c0), EC 1.1.1.35
   NAD + (S)-3-Hydroxyacyl-CoA <-> H+ + NADH + 3-Oxoacyl-CoA  (cytosol)
   Genes: NODE_1_1842320_1841475 or NODE_1_2177099_2175297 or NODE_1_478629_479453
   KEGG R01778; MetaNetX MNXR100551

18. Lauroyl-CoA:acetyl-CoA C-acyltransferase (rxn06510_c0), EC 2.3.1.9, 2.3.1.16
   Acetyl-CoA + Lauroyl-CoA <-> CoA + 3-Oxotetradecanoyl-CoA  (cytosol)
   Genes: NODE_1_1664645_1663482 or NODE_1_477156_478352
   KEGG R03858; MetaNetX MNXR95201

19. (S)-3-Hydroxytetradecanoyl-CoA:NAD+ oxidoreductase (rxn06777_c0), EC 1.1.1.35
   H+ + NADH + 3-Oxotetradecanoyl-CoA -> NAD + (S)-3-Hydroxytetradecanoyl-CoA  (cytosol)
   Genes: NODE_1_1842320_1841475 or NODE_1_2177099_2175297 or NODE_1_478629_479453
   KEGG R04739; MetaNetX MNXR100547

20. (S)-3-Hydroxytetradecanoyl-CoA hydro-lyase (rxn03241_c0), EC 4.2.1.17
   (S)-3-Hydroxytetradecanoyl-CoA <-> H2O + (2E)-Tetradecenoyl-CoA  (cytosol)
   Genes: NODE_1_1844415_1843636
   KEGG R04740; MetaNetX MNXR97891

21. rxn07681 (rxn07681_c0), EC 2.3.1.9, 2.3.1.16
   Acetyl-CoA + OPC6-CoA <-> CoA + 3-Oxo-OPC8-CoA  (cytosol)
   Genes: NODE_1_1664645_1663482 or NODE_1_477156_478352
   KEGG R07891; MetaNetX MNXR111474

22. rxn07680 (rxn07680_c0), EC 1.1.1.35
   NAD + 3-Hydroxy-OPC8-CoA <-> H+ + NADH + 3-Oxo-OPC8-CoA  (cytosol)
   Genes: NODE_1_1842320_1841475 or NODE_1_2177099_2175297 or NODE_1_478629_479453
   KEGG R07890; MetaNetX MNXR111473

23. rxn07685 (rxn07685_c0), EC 2.3.1.9, 2.3.1.16
   Acetyl-CoA + OPC4-CoA <-> CoA + 3-Oxo-OPC6-CoA  (cytosol)
   Genes: NODE_1_1664645_1663482 or NODE_1_477156_478352
   KEGG R07895; MetaNetX MNXR111478

24. rxn07684 (rxn07684_c0), EC 1.1.1.35
   NAD + 3-Hydroxy-OPC6-CoA <-> H+ + NADH + 3-Oxo-OPC6-CoA  (cytosol)
   Genes: NODE_1_1842320_1841475 or NODE_1_2177099_2175297 or NODE_1_478629_479453
   KEGG R07894; MetaNetX MNXR111477

25. rxn07689 (rxn07689_c0), EC 2.3.1.9, 2.3.1.16
   Acetyl-CoA + (+)-7-Isojasmonic acid CoA <-> CoA + 3-Oxo-OPC4-CoA  (cytosol)
   Genes: NODE_1_1664645_1663482 or NODE_1_477156_478352
   KEGG R07899; MetaNetX MNXR111482

26. rxn07688 (rxn07688_c0), EC 1.1.1.35
   NAD + 3-Hydroxy-OPC4-CoA <-> H+ + NADH + 3-Oxo-OPC4-CoA  (cytosol)
   Genes: NODE_1_1842320_1841475 or NODE_1_2177099_2175297 or NODE_1_478629_479453
   KEGG R07898; MetaNetX MNXR111481

27. rxn07727 (rxn07727_c0), EC 2.3.1.9, 2.3.1.16
   Acetyl-CoA + (4Z,7Z,10Z,13Z,16Z,19Z)-Docosahexaenoyl-CoA <-> CoA + (6Z,9Z,12Z,15Z,18Z,21Z)-3-Oxotetracosahexa-6,9,12,15,18,21-enoyl-CoA  (cytosol)
   Genes: NODE_1_1664645_1663482 or NODE_1_477156_478352
   KEGG R07937; MetaNetX MNXR111520

28. rxn07743 (rxn07743_c0), EC 2.3.1.9, 2.3.1.16
   Acetyl-CoA + (4Z,7Z,10Z,13Z,16Z)-Docosapentaenoyl-CoA <-> CoA + (6Z,9Z,12Z,15Z,18Z)-3-Oxotetracosapenta-6,9,12,15,18-enoyl-CoA  (cytosol)
   Genes: NODE_1_1664645_1663482 or NODE_1_477156_478352
   KEGG R07953; MetaNetX MNXR111536

29. 7-methyl-3-oxo-6-octenoyl-CoA:acetyl-CoA C-acyltransferase (rxn07880_c0), EC 2.3.1.9, 2.3.1.16
   CoA + 7-Methyl-3-oxo-6-octenoyl-CoA <-> Acetyl-CoA + 5-Methylhex-4-enoyl-CoA  (cytosol)
   Genes: NODE_1_1664645_1663482 or NODE_1_477156_478352
   KEGG R08091; MetaNetX MNXR111670

30. 3-methylcrotonyl-CoA:acetyl-CoA C-acyltransferase (rxn07884_c0), EC 2.3.1.9, 2.3.1.16
   CoA + 5-Methyl-3-oxo-4-hexenoyl-CoA <-> H+ + Acetyl-CoA + Dimethylacryloyl-CoA  (cytosol)
   Genes: NODE_1_1664645_1663482 or NODE_1_477156_478352
   KEGG R08095; MetaNetX MNXR111674

31. 3-Hydroxyisopentyl-CoA hydro-lyase (rxn02888_c0), EC 4.2.1.17
   3-Hydroxyisovaleryl-CoA <-> H2O + H+ + Dimethylacryloyl-CoA  (cytosol)
   Genes: NODE_1_1844415_1843636
   KEGG R04137; MetaNetX MNXR97882

32. (S)-3-Hydroxybutanoyl-CoA:NAD+ oxidoreductase (rxn01451_c0), EC 1.1.1.35
   NAD + (S)-3-Hydroxybutyryl-CoA <-> H+ + NADH + Acetoacetyl-CoA  (cytosol)
   Genes: NODE_1_1842320_1841475 or NODE_1_478629_479453
   KEGG R01975; MetaNetX MNXR100541

33. 3-Hydroxypropionyl-CoA hydro-lyase (rxn02181_c0), EC 4.2.1.116
   3-Hydroxypropanoyl-CoA <-> H2O + Acrylyl-CoA  (cytosol)
   Genes: NODE_1_1844415_1843636 or NODE_1_1845251_1844496 or NODE_1_476354_477106
   KEGG R03045; MetaNetX MNXR100691

34. (S)-3-Hydroxydodecanoyl-CoA hydro-lyase (rxn02911_c0), EC 4.2.1.17
   (S)-3-Hydroxydodecanoyl-CoA <-> H2O + (2E)-Dodecenoyl-CoA  (cytosol)
   Genes: NODE_1_1844415_1843636
   KEGG R04170; MetaNetX MNXR97890

35. (2S,3S)-3-Hydroxy-2-methylbutanoyl-CoA hydro-liase (rxn02934_c0), EC 4.2.1.17
   2-methyl-3-hydroxy-butyryl-CoA <-> H2O + Tiglyl-CoA  (cytosol)
   Genes: NODE_1_1844415_1843636
   KEGG R04204; MetaNetX MNXR97894

36. Enoyl-CoA-hydratase-1 (rxn13450_c0), EC 4.2.1.17
   H2O + H+ + Tiglyl-CoA <-> 3-Hydroxy-2-methyl-butyryl-CoA  (cytosol)
   Genes: NODE_1_1844415_1843636

37. (S)-3-Hydroxyisobutyryl-CoA hydro-lyase (rxn02949_c0), EC 4.2.1.17
   H2O + Methacrylyl-CoA <-> (S)-3-Hydroxyisobutyryl-CoA  (cytosol)
   Genes: NODE_1_1844415_1843636
   MetaNetX MNXR97885

38. (S)-3-Hydroxyhexadecanoyl-CoA hydro-lyase (rxn03240_c0), EC 4.2.1.17
   (S)-3-Hydroxyhexadecanoyl-CoA <-> H2O + (2E)-Hexadecenoyl-CoA  (cytosol)
   Genes: NODE_1_1844415_1843636
   KEGG R04738; MetaNetX MNXR97892

39. (S)-Hydroxydecanoyl-CoA hydro-lyase (rxn03245_c0), EC 4.2.1.17
   (S)-Hydroxydecanoyl-CoA <-> H2O + (2E)-Decenoyl-CoA  (cytosol)
   Genes: NODE_1_1844415_1843636
   KEGG R04744; MetaNetX MNXR97889

40. (S)-Hydroxyoctanoyl-CoA hydro-lyase (rxn03247_c0), EC 4.2.1.17
   (S)-Hydroxyoctanoyl-CoA <-> H2O + (2E)-Octenoyl-CoA  (cytosol)
   Genes: NODE_1_1844415_1843636
   KEGG R04746; MetaNetX MNXR97888

41. (S)-Hydroxyhexanoyl-CoA hydro-lyase (rxn03250_c0), EC 4.2.1.17
   (S)-Hydroxyhexanoyl-CoA <-> H2O + (2E)-Hexenoyl-CoA  (cytosol)
   Genes: NODE_1_1844415_1843636
   KEGG R04749; MetaNetX MNXR97886

42. 3alpha,7alpha,24-trihydroxy-5beta-cholestanoyl-CoA:NAD+ oxidoreductase (rxn03287_c0), EC 1.1.1.35
   NAD + 3alpha,7alpha,24-Trihydroxy-5beta-cholestanoyl-CoA <-> H+ + NADH + 3alpha,7alpha-Dihydroxy-5beta-24-oxocholestanoyl-CoA  (cytosol)
   Genes: NODE_1_1842320_1841475 or NODE_1_478629_479453
   KEGG R04810; MetaNetX MNXR109134

43. acetyl-CoA C-acyltransferase, putative / 3-ketoacyl-CoA thiolase, putative (rxn03288_c0), EC 2.3.1.9, 2.3.1.16
   CoA + 3alpha,7alpha-Dihydroxy-5beta-24-oxocholestanoyl-CoA -> Propionyl-CoA + Chenodeoxyglycocholoyl-CoA  (cytosol)
   Genes: NODE_1_1664645_1663482 or NODE_1_477156_478352

44. 3alpha,7alpha,12alpha,24-tetrahydroxy-5beta-cholestanoyl-CoA:NAD+ oxidoreductase (rxn03289_c0), EC 1.1.1.35
   NAD + 3alpha,7alpha,12alpha,24-Tetrahydroxy-5beta-cholestanoyl-CoA <-> H+ + NADH + 3alpha,7alpha,12alpha-Trihydroxy-5beta-24-oxocholestanoyl-CoA  (cytosol)
   Genes: NODE_1_1842320_1841475 or NODE_1_478629_479453
   KEGG R04812; MetaNetX MNXR109136

45. 3alpha,7alpha,12alpha,24-tetrahydroxy-5beta-cholestanoyl-CoA:NAD+ oxidoreductase (rxn15495_c0), EC 1.1.1.35
   NAD + (24R,25R)-3alpha,7alpha,12alpha,24-Tetrahydroxy-5beta-cholestan-26- oyl-CoA <-> H+ + NADH + 3alpha,7alpha,12alpha-Trihydroxy-5beta-24-oxocholestanoyl-CoA  (cytosol)
   Genes: NODE_1_1842320_1841475 or NODE_1_478629_479453

46. (3S)-3-Hydroxyacyl-CoA:NAD+ oxidoreductase (rxn03860_c0), EC 1.1.1.35
   NAD + (Hydroxymethylphenyl)succinyl-CoA <-> H+ + NADH + Benzoylsuccinyl-CoA  (cytosol)
   Genes: NODE_1_1842320_1841475 or NODE_1_478629_479453
   KEGG R05575; MetaNetX MNXR109693

47. cis-2-Methyl-5-isopropylhexa-2,5-dienoyl-CoA hydro-lyase (rxn04274_c0), EC 4.2.1.17
   H2O + cis-2-Methyl-5-isopropylhexa-2,5-dienoyl-CoA <-> 3-Hydroxy-2,6-dimethyl-5-methylene-heptanoyl-CoA  (cytosol)
   Genes: NODE_1_1844415_1843636
   KEGG R06411; MetaNetX MNXR110228

48. trans-2-Methyl-5-isopropylhexa-2,5-dienoyl-CoA hydro-lyase (rxn04275_c0), EC 4.2.1.17
   H2O + trans-2-Methyl-5-isopropylhexa-2,5-dienoyl-CoA <-> 3-Hydroxy-2,6-dimethyl-5-methylene-heptanoyl-CoA  (cytosol)
   Genes: NODE_1_1844415_1843636
   KEGG R06412; MetaNetX MNXR110229

49. (S)-3-hydroxyacyl-CoA:NAD+ oxidoreductase (rxn04750_c0), EC 1.1.1.35
   H+ + NADH + 3-Oxoadipyl-CoA -> NAD + (3S)-3-Hydroxyadipyl-CoA  (cytosol)
   Genes: NODE_1_1842320_1841475 or NODE_1_478629_479453
   KEGG R06941; MetaNetX MNXR100555

50. (3S)-3-hydroxyacyl-CoA hydro-lyase (rxn04751_c0), EC 4.2.1.17
   H2O + 5-Carboxy-2-pentenoyl-CoA <-> H+ + (3S)-3-Hydroxyadipyl-CoA  (cytosol)
   Genes: NODE_1_1844415_1843636
   MetaNetX MNXR110666

51. (3S)-3-Hydroxyacyl-CoA hydro-lyase (rxn06216_c0), EC 4.2.1.17
   (S)-3-Hydroxyacyl-CoA <-> H2O + trans-2-Enoyl-CoA  (cytosol)
   Genes: NODE_1_1844415_1843636
   KEGG R02685; MetaNetX MNXR107667

52. (3R)-3-Hydroxyacyl-CoA hydro-lyase (rxn06347_c0), EC 4.2.1.17
   (R)-3-Hydroxyacyl-CoA <-> H2O + cis-2,3-Dehydroacyl-CoA  (cytosol)
   Genes: NODE_1_1844415_1843636
   KEGG R03224; MetaNetX MNXR108030

53. rxn07679 (rxn07679_c0), EC 4.2.1.17
   3-Hydroxy-OPC8-CoA <-> H2O + trans-2-Enoyl-OPC8-CoA  (cytosol)
   Genes: NODE_1_1844415_1843636
   KEGG R07889; MetaNetX MNXR111472

54. rxn07683 (rxn07683_c0), EC 4.2.1.17
   3-Hydroxy-OPC6-CoA <-> H2O + trans-2-Enoyl-OPC6-CoA  (cytosol)
   Genes: NODE_1_1844415_1843636
   KEGG R07893; MetaNetX MNXR111476

55. rxn07687 (rxn07687_c0), EC 4.2.1.17
   3-Hydroxy-OPC4-CoA <-> H2O + trans-2-Enoyl-OPC4-CoA  (cytosol)
   Genes: NODE_1_1844415_1843636
   KEGG R07897; MetaNetX MNXR111480

56. 3-hydroxy-5-methylhex-4-enoyl-CoA hydro-lyase (rxn07882_c0), EC 4.2.1.17
   H2O + (2E)-5-Methylhexa-2,4-dienoyl-CoA <-> 3-Hydroxy-5-methylhex-4-enoyl-CoA  (cytosol)
   Genes: NODE_1_1844415_1843636
   KEGG R08093; MetaNetX MNXR111672

57. 3-hydroxy-5-methylhex-4-enoyl-CoA:NAD+ oxidoreductase (rxn07883_c0), EC 1.1.1.35
   NAD + 3-Hydroxy-5-methylhex-4-enoyl-CoA <-> H+ + NADH + 5-Methyl-3-oxo-4-hexenoyl-CoA  (cytosol)
   Genes: NODE_1_1842320_1841475 or NODE_1_478629_479453
   KEGG R08094; MetaNetX MNXR111673

58. 3-hydroxyacyl-CoA dehydratase (3-hydroxyoctadecanoyl-CoA) (rxn08413_c0), EC 4.2.1.17
   (S)-3-Hydroxyoctadecanoyl-CoA <-> H2O + (2E)-Octadecenoyl-CoA  (cytosol)
   Genes: NODE_1_1844415_1843636

59. 3-hydroxyacyl-CoA dehydrogenase (3-oxooctadecanoyl-CoA) (rxn08700_c0), EC 1.1.1.35
   NAD + (S)-3-Hydroxyoctadecanoyl-CoA -> H+ + NADH + 3-Oxostearoyl-CoA  (cytosol)
   Genes: NODE_1_1842320_1841475 or NODE_1_478629_479453

60. 3-ketoacyl-CoA thiolase (rxn08767_c0), EC 2.3.1.9, 2.3.1.16
   CoA + 3-Oxostearoyl-CoA -> H+ + Acetyl-CoA + Palmitoyl-CoA  (cytosol)
   Genes: NODE_1_1664645_1663482 or NODE_1_477156_478352

61. Enoyl-CoA hydratase (rxn11152_c0), EC 4.2.1.17
   H2O + H+ + Methacrylyl-CoA <-> 3-Hydroxyisobutyryl-CoA  (cytosol)
   Genes: NODE_1_1844415_1843636

62. 3-Hydroxy-2-methylpropanoate:NAD+ oxidoreductase (rxn15510_c0), EC 1.1.1.35
   NAD + (2R)-3-hydroxy-2-methylpropanoate <-> H+ + NADH + (2S)-2-methyl-3-oxopropanoate  (cytosol)
   Genes: NODE_1_1842320_1841475 or NODE_1_478629_479453